L-glutamate degradation IV in an organism that the file does not name
Subsystem of halo_metacycmodel_100 (Halo-GEM), a genome-scale metabolic model of an organism that the file does not name. It holds 4 reactions and 5 genes.

- L-glutamate + H+ → 4-aminobutanoate + CO2 in the system. glutamate decarboxylase B;glutamate decarboxylase A (EC 4.1.1.15), encoded by TD01GL003714.
- 2-oxoglutarate + 4-aminobutanoate ⇌ L-glutamate + succinate semialdehyde in the system. 4-aminobutyrate transaminase;gamma-aminobutyrate transaminase;4-aminobutyrate aminotransferase (EC 2.6.1.19), encoded by TD01GL003369 or TD01GL003508.
- 4-aminobutanoate + pyruvate ⇌ L-alanine + succinate semialdehyde in the system. gamma aminobutyrate transaminase;gamma-aminobutyrate transaminase (pyruvate dependent) (EC 2.6.1.96), encoded by TD01GL000876. PMID 12859897, 19264755, 19470656.
- NAD+ + succinate semialdehyde + H2O → NADH + 2 H+ + succinate in the system. succinate semialdehyde dehydrogenase, NAD+-dependent;succinate-semialdehyde dehydrogenase (NAD+) (EC 1.2.1.24), encoded by TD01GL002821.